One subsystem of 2020948.0 (lanl/friendlyNets), a genome-scale metabolic model of Romboutsia maritimum: 4 reactions and 4 genes.
The model file names no subsystems; reactions are grouped by the subsystem or pathway that their identifiers have in BiGG, VMH, KEGG or MetaCyc, so a group may be only a fragment of its pathway.

- D-Tagatose 6-phosphate + ATP -> D-Tagatose 1,6-biphosphate + ADP + H+ in the cytosol. ATP:D-tagatose-6-phosphate 1-phosphotransferase (EC 2.7.1.11, 2.7.1.144, 2.7.1.56), encoded by WP_095405455.1.
- UDP-glucose <-> UDP-galactose in the cytosol. UDPglucose 4-epimerase (EC 5.1.3.2), encoded by WP_115976110.1 or WP_095405900.1.
- UDP-glucose + D-Galactose 1-phosphate <-> UDP-galactose + Glucose-1-phosphate in the cytosol. UDPglucose:alpha-D-galactose-1-phosphate uridylyltransferase (EC 2.7.7.12), encoded by WP_095404918.1.
- D-Galactose 1-phosphate + UTP -> PPi + UDP-galactose in the cytosol. UTP:alpha-D-galactose-1-phosphate uridylyltransferase (EC 2.7.7.10), encoded by WP_095404918.1.

Genes: WP_095405455.1, WP_115976110.1, WP_095405900.1, WP_095404918.1

Subsystem: Galactose metabolism